Pathway: Biosynthesis of amino acids - Anopheles maculipalpis
KEGG pathway amap01230
Organism: Anopheles maculipalpis (Eukaryotes > Animals > Insects > Diptera)
The steps and any description are KEGG's general ones. This genome's genes are matched to them by orthology.
Only part of this genome's gene assignments is listed here.
Class: Pathway map

Glycolysis, core module involving three-carbon compounds (module M00002, complete in this genome)
1) Glycerone phosphate <=> D-Glyceraldehyde 3-phosphate. D-Glyceraldehyde 3-phosphate <=> Glycerone phosphate (R01015, EC 5.3.1.1). Catalysed by triosephosphate isomerase (TIM): Tpi (126558887).
2) D-Glyceraldehyde 3-phosphate <=> 3-Phospho-D-glyceroyl phosphate. D-Glyceraldehyde 3-phosphate + Orthophosphate + NAD+ <=> 3-Phospho-D-glyceroyl phosphate + NADH + H+ (R01061, EC 1.2.1.12). Catalysed by glyceraldehyde 3-phosphate dehydrogenase (phosphorylating): 126565016.
3) 3-Phospho-D-glyceroyl phosphate <=> 3-Phospho-D-glycerate. ATP + 3-Phospho-D-glycerate <=> ADP + 3-Phospho-D-glyceroyl phosphate (R01512, EC 2.7.2.3). Catalysed by phosphoglycerate kinase: Pgk (126564763).
4) 3-Phospho-D-glycerate <=> 2-Phospho-D-glycerate. 2-Phospho-D-glycerate <=> 3-Phospho-D-glycerate (R01518, EC 5.4.2.11). Catalysed by 2,3-bisphosphoglycerate-dependent phosphoglycerate mutase: 126558844, 126558846.
5) 2-Phospho-D-glycerate <=> Phosphoenolpyruvate. 2-Phospho-D-glycerate <=> Phosphoenolpyruvate + H2O (R00658, EC 4.2.1.11). Catalysed by enolase 1/2/3: Eno (126564716).
6) Phosphoenolpyruvate => Pyruvate. ATP + Pyruvate <=> ADP + Phosphoenolpyruvate (R00200, EC 2.7.1.40). Catalysed by pyruvate kinase: 126557705.

Pentose phosphate pathway, non-oxidative phase, fructose-6P => ribose-5P (module M00007, complete in this genome)
1) D-Fructose 6-phosphate + D-Glyceraldehyde 3-phosphate <=> D-Erythrose 4-phosphate + D-Xylulose 5-phosphate (R01067, EC 2.2.1.1). Catalysed by transketolase: 126567996.
2) D-Erythrose 4-phosphate + D-Fructose 6-phosphate <=> Sedoheptulose 7-phosphate + D-Glyceraldehyde 3-phosphate. Sedoheptulose 7-phosphate + D-Glyceraldehyde 3-phosphate <=> D-Erythrose 4-phosphate + D-Fructose 6-phosphate (R08575, EC 2.2.1.2). Catalysed by transaldolase: Taldo (126556196).
3) Sedoheptulose 7-phosphate + D-Glyceraldehyde 3-phosphate <=> D-Ribose 5-phosphate + D-Xylulose 5-phosphate (R01641, EC 2.2.1.1). Catalysed by transketolase: 126567996.
4) D-Xylulose 5-phosphate <=> D-Ribulose 5-phosphate. D-Ribulose 5-phosphate <=> D-Xylulose 5-phosphate (R01529, EC 5.1.3.1). Catalysed by ribulose-phosphate 3-epimerase: Rpe (126560809).
5) D-Ribulose 5-phosphate <=> D-Ribose 5-phosphate. D-Ribose 5-phosphate <=> D-Ribulose 5-phosphate (R01056, EC 5.3.1.6). Catalysed by ribose 5-phosphate isomerase A: Rpi (126568425).

Citrate cycle, first carbon oxidation, oxaloacetate => 2-oxoglutarate (module M00010, complete in this genome)
1) Oxaloacetate + Acetyl-CoA => Citrate. Citrate + CoA <=> Acetyl-CoA + H2O + Oxaloacetate (R00351, EC 2.3.3.1). Catalysed by citrate synthase: kdn (126568195).
2) Citrate => Isocitrate. Citrate <=> cis-Aconitate + H2O (R01325, EC 4.2.1.3). Catalysed by aconitate hydratase: 126561579, 126564142. Then: Isocitrate <=> cis-Aconitate + H2O (R01900, EC 4.2.1.3). Catalysed by aconitate hydratase: 126561579, 126564142. Alternatively: Citrate <=> Isocitrate (R01324, EC 4.2.1.3). Catalysed by aconitate hydratase: 126561579, 126564142.
3) Isocitrate => 2-Oxoglutarate. Isocitrate + NADP+ <=> Oxalosuccinate + NADPH + H+ (R01899, EC 1.1.1.42). Catalysed by isocitrate dehydrogenase: 126558009, Idh (126562363). Then: Oxalosuccinate <=> 2-Oxoglutarate + CO2 (R00268, EC 1.1.1.42). Catalysed by isocitrate dehydrogenase: 126558009, Idh. Alternatively: Isocitrate + NADP+ <=> 2-Oxoglutarate + CO2 + NADPH + H+ (R00267, EC 1.1.1.42). Catalysed by isocitrate dehydrogenase: 126558009, Idh. Alternatively: Isocitrate + NAD+ <=> 2-Oxoglutarate + CO2 + NADH + H+ (R00709, EC 1.1.1.41). Catalysed by isocitrate dehydrogenase (NAD+): Idh3g (126558244), Idh3a (126558427), Idh3b (126564881).

Serine biosynthesis, glycerate-3P => serine (module M00020, complete in this genome)
1) 3-Phospho-D-glycerate <=> 3-Phosphonooxypyruvate. 3-Phospho-D-glycerate + NAD+ <=> 3-Phosphonooxypyruvate + NADH + H+ (R01513, EC 1.1.1.95). Catalysed by D-3-phosphoglycerate dehydrogenase / 2-oxoglutarate reductase: 126564970.
2) 3-Phosphonooxypyruvate <=> O-Phospho-L-serine. O-Phospho-L-serine + 2-Oxoglutarate <=> 3-Phosphonooxypyruvate + L-Glutamate (R04173, EC 2.6.1.52). Catalysed by phosphoserine aminotransferase: 126558376.
3) O-Phospho-L-serine => L-Serine. O-Phospho-L-serine + H2O <=> L-Serine + Orthophosphate (R00582, EC 3.1.3.3). Catalysed by phosphoserine phosphatase: aay (126568378).

Proline biosynthesis, glutamate => proline (module M00015, complete in this genome)
1) L-Glutamate => L-Glutamyl 5-phosphate. ATP + L-Glutamate <=> ADP + L-Glutamyl 5-phosphate (R00239, EC 2.7.2.11). Catalysed by delta-1-pyrroline-5-carboxylate synthetase: P5CS (126557150).
2) L-Glutamyl 5-phosphate => L-Glutamate 5-semialdehyde. L-Glutamate 5-semialdehyde + Orthophosphate + NADP+ <=> L-Glutamyl 5-phosphate + NADPH + H+ (R03313, EC 1.2.1.41). Catalysed by delta-1-pyrroline-5-carboxylate synthetase: P5CS.
3) L-Glutamate 5-semialdehyde => (S)-1-Pyrroline-5-carboxylate. L-Glutamate 5-semialdehyde <=> (S)-1-Pyrroline-5-carboxylate + H2O (R03314). Non-enzymatic.
4) (S)-1-Pyrroline-5-carboxylate => L-Proline. L-Proline + NADP+ <=> (S)-1-Pyrroline-5-carboxylate + NADPH + H+ (R01251, EC 1.5.1.2). Catalysed by pyrroline-5-carboxylate reductase: P5cr (126558744), P5cr-2 (126562798).

Cysteine biosynthesis, homocysteine + serine => cysteine (module M00338, complete in this genome)
1) L-Serine + L-Homocysteine => L-Cystathionine. L-Serine + L-Homocysteine <=> L-Cystathionine + H2O (R01290, EC 4.2.1.22). Catalysed by cystathionine beta-synthase: 126557027.
2) L-Cystathionine => L-Cysteine. L-Cystathionine + H2O <=> L-Cysteine + Ammonia + 2-Oxobutanoate (R01001, EC 4.4.1.1). Catalysed by cystathionine gamma-lyase: Cth (126568501).

Urea cycle (module M00029, partly present)
1) Ammonia => Carbamoyl phosphate. Reaction R00149.
2) Carbamoyl phosphate + L-Ornithine => L-Citrulline. Reaction R01398.
3) L-Citrulline + L-Aspartate => N-(L-Arginino)succinate. ATP + L-Citrulline + L-Aspartate <=> AMP + Diphosphate + N-(L-Arginino)succinate (R01954, EC 6.3.4.5). Catalysed by argininosuccinate synthase: Ass (126558108).
4) N-(L-Arginino)succinate => L-Arginine + Fumarate. N-(L-Arginino)succinate <=> Fumarate + L-Arginine (R01086, EC 4.3.2.1). Catalysed by argininosuccinate lyase: Argl (126565197).
5) L-Arginine => L-Ornithine + Urea. L-Arginine + H2O <=> L-Ornithine + Urea (R00551, EC 3.5.3.1). Catalysed by arginase: arg (126564912).

Further reactions
* 3-Methyl-2-oxobutanoic acid <=> L-Valine. L-Valine + 2-Oxoglutarate <=> 3-Methyl-2-oxobutanoic acid + L-Glutamate (R01214, EC 2.6.1.42). Catalysed by branched-chain amino acid aminotransferase: Bcat (126557810).
* (S)-3-Methyl-2-oxopentanoic acid <=> L-Isoleucine. L-Isoleucine + 2-Oxoglutarate <=> (S)-3-Methyl-2-oxopentanoic acid + L-Glutamate (R02199, EC 2.6.1.42). Catalysed by branched-chain amino acid aminotransferase: Bcat.
* L-Threonine => 2-Oxobutanoate. L-Threonine <=> 2-Oxobutanoate + Ammonia (R00996, EC 4.3.1.19). Catalysed by threonine dehydratase: 126557936.
* L-Methionine => S-Adenosyl-L-methionine. Orthophosphate + Diphosphate + S-Adenosyl-L-methionine <=> ATP + L-Methionine + H2O (R00177, EC 2.5.1.6). Catalysed by S-adenosylmethionine synthetase: Sam-S (126564793).
* N-Acetylornithine => L-Ornithine. N-Acetylornithine + H2O <=> Acetate + L-Ornithine (R00669, EC 3.5.1.14). Catalysed by aminoacylase: 126558141.
* D-Fructose 6-phosphate <=> D-Fructose 1,6-bisphosphate. ATP + D-Fructose 6-phosphate <=> ADP + D-Fructose 1,6-bisphosphate (R00756, EC 2.7.1.11). Catalysed by 6-phosphofructokinase 1: Pfk (126561673).
* D-Fructose 1,6-bisphosphate <=> D-Glyceraldehyde 3-phosphate. D-Fructose 1,6-bisphosphate <=> Glycerone phosphate + D-Glyceraldehyde 3-phosphate (R01068, EC 4.1.2.13). Catalysed by fructose-bisphosphate aldolase, class I: Ald1 (126558375).
* Phenylpyruvate => L-Phenylalanine. L-Phenylalanine + 2-Oxoglutarate <=> Phenylpyruvate + L-Glutamate (R00694, EC 2.6.1.1). Catalysed by aspartate aminotransferase, cytoplasmic: Got1 (126558194); aspartate aminotransferase, mitochondrial: Got2 (126564720).
* 3-(4-Hydroxyphenyl)pyruvate => L-Tyrosine. L-Tyrosine + 2-Oxoglutarate <=> 3-(4-Hydroxyphenyl)pyruvate + L-Glutamate (R00734, EC 2.6.1.1). Catalysed by aspartate aminotransferase, cytoplasmic: Got1; aspartate aminotransferase, mitochondrial: Got2.
* D-Ribose 5-phosphate => 5-Phospho-alpha-D-ribose 1-diphosphate. ATP + D-Ribose 5-phosphate <=> AMP + 5-Phospho-alpha-D-ribose 1-diphosphate (R01049, EC 2.7.6.1). Catalysed by ribose-phosphate pyrophosphokinase: Prps (126562331).
* Pyruvate => Oxaloacetate. ATP + Pyruvate + HCO3- <=> ADP + Orthophosphate + Oxaloacetate (R00344, EC 6.4.1.1). Catalysed by pyruvate carboxylase: PCB (126561444).
* L-Aspartate <=> Oxaloacetate. L-Aspartate + 2-Oxoglutarate <=> Oxaloacetate + L-Glutamate (R00355, EC 2.6.1.1). Catalysed by aspartate aminotransferase, cytoplasmic: Got1; aspartate aminotransferase, mitochondrial: Got2.
* L-Aspartate => L-Asparagine. ATP + L-Aspartate + L-Glutamine + H2O <=> AMP + Diphosphate + L-Asparagine + L-Glutamate (R00578, EC 6.3.5.4). Catalysed by asparagine synthase (glutamine-hydrolysing): AsnS (126566880).
* L-Glutamate => L-Glutamine. ATP + L-Glutamate + Ammonia <=> ADP + Orthophosphate + L-Glutamine (R00253, EC 6.3.1.2). Catalysed by glutamine synthetase: Gs2 (126558367), Gs1 (126564794).
* L-Threonine <=> Glycine. L-Threonine <=> Glycine + Acetaldehyde (R00751, EC 4.1.2.48). Catalysed by threonine aldolase: 126558284.
* Glycine <=> L-Serine. 5,10-Methylenetetrahydrofolate + Glycine + H2O <=> Tetrahydrofolate + L-Serine (R00945, EC 2.1.2.1). Catalysed by glycine hydroxymethyltransferase: Shmt (126556993).
* L-Serine => Pyruvate. L-Serine <=> Pyruvate + Ammonia (R00220, EC 4.3.1.19). Catalysed by threonine dehydratase: 126557936.
* 2-Oxoglutarate <=> L-Glutamate. L-Alanine + 2-Oxoglutarate <=> Pyruvate + L-Glutamate (R00258, EC 2.6.1.2). Catalysed by alanine transaminase: 126557013.
* (S)-1-Pyrroline-5-carboxylate => L-Proline. L-Proline + NAD+ <=> (S)-1-Pyrroline-5-carboxylate + NADH + H+ (R01248, EC 1.5.1.2). Catalysed by pyrroline-5-carboxylate reductase: P5cr, P5cr-2.
* L-Phenylalanine => L-Tyrosine. Tetrahydrobiopterin + L-Phenylalanine + Oxygen <=> Dihydrobiopterin + L-Tyrosine + H2O (R01795, EC 1.14.16.1). Catalysed by phenylalanine-4-hydroxylase: 126562245.
* L-Leucine <=> 4-Methyl-2-oxopentanoate. L-Leucine + 2-Oxoglutarate <=> 4-Methyl-2-oxopentanoate + L-Glutamate (R01090, EC 2.6.1.42). Catalysed by branched-chain amino acid aminotransferase: Bcat.

Other genes on the map
* 126561286: uncharacterized protein LOC126561286 [K00264; EC 1.4.1.14]

Modules complete in this genome
* Serine biosynthesis, glycerate-3P => serine (M00020)
* Cysteine biosynthesis, homocysteine + serine => cysteine (M00338)
* Citrate cycle, first carbon oxidation, oxaloacetate => 2-oxoglutarate (M00010)
* Glycolysis, core module involving three-carbon compounds (M00002)
* PRPP biosynthesis, ribose-5P => PRPP (M00005)
* Pentose phosphate pathway, non-oxidative phase, fructose-6P => ribose-5P (M00007)
* Proline biosynthesis, glutamate => proline (M00015)
